AGORA2 Eubacterium rectale ERR1022482: Fatty acid synthesis
Organism: Eubacterium rectale ERR1022482
107 reactions and 8 genes.

- (R)-3-hydroxybutanoyl-CoA(4-) <-> crotonoyl-CoA(4-) + H2O in the cytosol. 3-hydroxyacyl-CoA ((R)-3-hydroxybutanoyl-CoA) (EC 4.2.1.55), encoded by ERR1022482.contigs.RAST.CDS.1189.
- (S)-3-hydroxybutanoyl-CoA(4-) <-> crotonoyl-CoA(4-) + H2O in the cytosol. 3-hydroxyacyl-CoA dehydratase (3-hydroxybutanoyl-CoA) (EC 4.2.1.17), no gene assigned.
- ATP + CoA + tetradecanoate (n-C14:0) -> AMP + Diphosphate + Tetradecanoyl-CoA (n-C14:0CoA) in the cytosol. Fatty-Acid- Coenzyme A Ligase (Tetradecanoate) (EC 6.2.1.3), encoded by ERR1022482.contigs.RAST.CDS.1178.
- ATP + CoA + Hexadecanoate (n-C16:0) -> AMP + Palmitoyl-CoA (n-C16:0CoA) + Diphosphate in the cytosol. C160 Fatty Acid Activation (EC 6.2.1.3), encoded by ERR1022482.contigs.RAST.CDS.1178.
- ATP + CoA + Hexadecenoate (n-C16:1) <-> AMP + Hexadecenoyl-CoA (n-C16:1CoA) + Diphosphate in the cytosol. Fatty-Acid- Coenzyme A Ligase (Hexadecenoate), encoded by ERR1022482.contigs.RAST.CDS.1178.
- ATP + CoA + octadecanoate (n-C18:0) -> AMP + Diphosphate + Stearoyl-CoA (n-C18:0CoA) in the cytosol. C180 Fatty Acid Activation (EC 6.2.1.3), encoded by ERR1022482.contigs.RAST.CDS.1178.
- ATP + CoA + octadecenoate (n-C18:1) -> AMP + Octadecenoyl-CoA (n-C18:1CoA) + Diphosphate in the cytosol. C181 Fatty Acid Activation (EC 6.2.1.3), encoded by ERR1022482.contigs.RAST.CDS.1178.
- ATP + CoA + Fatty acid (Anteiso-C15:0) <-> fa4coa,Anteiso-C15:0 CoA Anteisopentadecanoyl-CoA + AMP + Diphosphate in the cytosol. fatty-acid--CoA ligase (ANTEISO15) (EC 6.2.1.3), encoded by ERR1022482.contigs.RAST.CDS.1178.
- ATP + CoA + Fatty acid (Anteiso-C17:0) <-> fa12coa,Anteiso-C17:0 CoA Anteisoheptadecanoyl-CoA + AMP + Diphosphate in the cytosol. fatty-acid--CoA ligase (ANTEISO17) (EC 6.2.1.3), encoded by ERR1022482.contigs.RAST.CDS.1178.
- ATP + CoA + Fatty acid (Iso-C14:0) <-> AMP + fa1coa,Iso-C14:0 CoA Isotetradecanoyl-CoA + Diphosphate in the cytosol. fatty-acid--CoA ligase (ISO14) (EC 6.2.1.3), encoded by ERR1022482.contigs.RAST.CDS.1178.
- ATP + CoA + Fatty acid (Iso-C15:0) <-> AMP + fa3coa,Iso-C15:0 CoA Isopentadecanoyl-CoA + Diphosphate in the cytosol. fatty-acid--CoA ligase (ISO15) (EC 6.2.1.3), encoded by ERR1022482.contigs.RAST.CDS.1178.
- ATP + CoA + Fatty acid (iso-C16:0) <-> AMP + fa6coa,Iso-C16:0 CoA Isohexadecanoyl-CoA + Diphosphate in the cytosol. fatty-acid--CoA ligase (ISO16) (EC 6.2.1.3), encoded by ERR1022482.contigs.RAST.CDS.1178.
- ATP + CoA + Fatty acid (Iso-C17:0) <-> AMP + fa11coa, Iso-C17:0 CoA Isoheptadecanoyl-CoA + Diphosphate in the cytosol. fatty-acid--CoA ligase (ISO17) (EC 6.2.1.3), encoded by ERR1022482.contigs.RAST.CDS.1178.
- Acetoacetyl-CoA + H+ + NADH <-> (S)-3-hydroxybutanoyl-CoA(4-) + NAD+ in the cytosol. 3-hydroxyacyl-CoA dehydrogenase (acetoacetyl-CoA) (EC 1.1.1.35), no gene assigned.
- (R)-3-Hydroxydecanoyl-[acyl-carrier protein] -> H2O + trans-Dec-2-enoyl-[acyl-carrier protein] in the cytosol. 3-hydroxyacyl-[acyl-carrier-protein] dehydratase (n-C10:0) (EC 4.2.1.59), no gene assigned.
- H+ + NADH + trans-Dec-2-enoyl-[acyl-carrier protein] -> Decanoyl-ACP (n-C10:0ACP) + NAD+ in the cytosol. enoyl-[acyl-carrier-protein] reductase (NADH) (n-C10:0) (EC 1.3.1.9), no gene assigned.
- Decanoyl-ACP (n-C10:0ACP) + H+ + Malonyl-[acyl-carrier protein] -> 3-Oxododecanoyl-[acyl-carrier protein] + acyl carrier protein + CO2 in the cytosol. 3-oxoacyl-[acyl-carrier-protein] synthase (n-C12:0) (EC 2.3.1.41), encoded by ERR1022482.contigs.RAST.CDS.746 and ERR1022482.contigs.RAST.CDS.750.
- 3-Oxododecanoyl-[acyl-carrier protein] + H+ + NADPH <-> (R)-3-Hydroxydodecanoyl-[acyl-carrier protein] + NADP+ in the cytosol. 3-oxoacyl-[acyl-carrier-protein] reductase (n-C12:0) (EC 1.1.1.100), encoded by ERR1022482.contigs.RAST.CDS.3563 or ERR1022482.contigs.RAST.CDS.669 or ERR1022482.contigs.RAST.CDS.132 or ERR1022482.contigs.RAST.CDS.745.
- (R)-3-Hydroxydodecanoyl-[acyl-carrier protein] -> H2O + trans-Dodec-2-enoyl-[acyl-carrier protein] in the cytosol. 3-hydroxyacyl-[acyl-carrier-protein] dehydratase (n-C12:0) (EC 4.2.1.59), no gene assigned.
- H+ + NADH + trans-Dodec-2-enoyl-[acyl-carrier protein] -> Dodecanoyl-ACP (n-C12:0ACP) + NAD+ in the cytosol. enoyl-[acyl-carrier-protein] reductase (NADH) (n-C12:0) (EC 1.3.1.9), no gene assigned.
- Dodecanoyl-ACP (n-C12:0ACP) + H+ + Malonyl-[acyl-carrier protein] -> 3-Oxotetradecanoyl-[acyl-carrier protein] + acyl carrier protein + CO2 in the cytosol. 3-oxoacyl-[acyl-carrier-protein] synthase (n-C14:0) (EC 2.3.1.41), encoded by ERR1022482.contigs.RAST.CDS.746 and ERR1022482.contigs.RAST.CDS.750.
- 3-Oxotetradecanoyl-[acyl-carrier protein] + H+ + NADPH <-> (R)-3-Hydroxytetradecanoyl-[acyl-carrier protein] + NADP+ in the cytosol. 3-oxoacyl-[acyl-carrier-protein] reductase (n-C14:0) (EC 1.1.1.100), encoded by ERR1022482.contigs.RAST.CDS.745 or ERR1022482.contigs.RAST.CDS.669 or ERR1022482.contigs.RAST.CDS.132 or ERR1022482.contigs.RAST.CDS.3563.
- (R)-3-Hydroxytetradecanoyl-[acyl-carrier protein] -> H2O + trans-Tetradec-2-enoyl-[acyl-carrier protein] in the cytosol. 3-hydroxyacyl-[acyl-carrier-protein] dehydratase (n-C14:0) (EC 4.2.1.59), no gene assigned.
- H+ + NADH + trans-Tetradec-2-enoyl-[acyl-carrier protein] -> Myristoyl-ACP (n-C14:0ACP) + NAD+ in the cytosol. enoyl-[acyl-carrier-protein] reductase (NADH) (n-C14:0) (EC 1.3.1.9), no gene assigned.
- H+ + Malonyl-[acyl-carrier protein] + Myristoyl-ACP (n-C14:0ACP) -> 3-Oxohexadecanoyl-[acyl-carrier protein] + acyl carrier protein + CO2 in the cytosol. 3-oxoacyl-[acyl-carrier-protein] synthase (n-C16:0) (EC 2.3.1.41), encoded by ERR1022482.contigs.RAST.CDS.746 and ERR1022482.contigs.RAST.CDS.750.
- 3-Oxohexadecanoyl-[acyl-carrier protein] + H+ + NADPH <-> R-3-hydroxypalmitoyl-[acyl-carrier protein] + NADP+ in the cytosol. 3-oxoacyl-[acyl-carrier-protein] reductase (n-C16:0) (EC 1.1.1.100), encoded by ERR1022482.contigs.RAST.CDS.132 or ERR1022482.contigs.RAST.CDS.669 or ERR1022482.contigs.RAST.CDS.3563 or ERR1022482.contigs.RAST.CDS.745.
- R-3-hydroxypalmitoyl-[acyl-carrier protein] -> H2O + trans-Hexadec-2-enoyl-[acyl-carrier protein] in the cytosol. 3-hydroxyacyl-[acyl-carrier-protein] dehydratase (n-C16:0) (EC 4.2.1.59), no gene assigned.
- H+ + NADH + trans-Hexadec-2-enoyl-[acyl-carrier protein] -> NAD+ + Palmitoyl-ACP (n-C16:0ACP) in the cytosol. enoyl-[acyl-carrier-protein] reductase (NADH) (n-C16:0) (EC 1.3.1.9), no gene assigned.
- H+ + Malonyl-[acyl-carrier protein] + Palmitoyl-ACP (n-C16:0ACP) -> 3-Oxooctadecanoyl-[acyl-carrier protein] + acyl carrier protein + CO2 in the cytosol. 3-oxoacyl-[acyl-carrier-protein] synthase (n-C18:0) (EC 2.3.1.41), encoded by ERR1022482.contigs.RAST.CDS.746 and ERR1022482.contigs.RAST.CDS.750.
- 3-Oxooctadecanoyl-[acyl-carrier protein] + H+ + NADPH <-> (R)-3-Hydroxyoctadecanoyl-[acyl-carrier protein] + NADP+ in the cytosol. 3-oxoacyl-[acyl-carrier-protein] reductase (n-C18:0) (EC 1.1.1.100), encoded by ERR1022482.contigs.RAST.CDS.132 or ERR1022482.contigs.RAST.CDS.669 or ERR1022482.contigs.RAST.CDS.3563 or ERR1022482.contigs.RAST.CDS.745.
- (R)-3-Hydroxyoctadecanoyl-[acyl-carrier protein] -> H2O + trans-octadec-2-enoyl-[acyl-carrier protein] in the cytosol. 3-hydroxyacyl-[acyl-carrier-protein] dehydratase (n-C18:0) (EC 4.2.1.59), no gene assigned.
- H+ + NADH + trans-octadec-2-enoyl-[acyl-carrier protein] -> NAD+ + Octadecanoyl-ACP (n-C18:0ACP) in the cytosol. enoyl-[acyl-carrier-protein] reductase (NADH) (n-C18:0) (EC 1.3.1.9), no gene assigned.
- acyl carrier protein + CO2 + H2O + Myristoyl-ACP (n-C14:0ACP) + 2 NADP+ -> Dodecanoyl-ACP (n-C12:0ACP) + 3 H+ + Malonyl-[acyl-carrier protein] + 2 NADPH in the cytosol. Fatty-acyl-ACP synthase (n-C14:0ACP), reversed, no gene assigned.
- H+ + Malonyl-[acyl-carrier protein] + Octanoyl-ACP (n-C8:0ACP) -> 3-Oxodecanoyl-[acyl-carrier protein] + acyl carrier protein + CO2 in the cytosol. 3-oxoacyl-[acyl-carrier-protein] synthase (n-C10:0) (EC 2.3.1.41), encoded by ERR1022482.contigs.RAST.CDS.746 and ERR1022482.contigs.RAST.CDS.750.
- 3-Oxodecanoyl-[acyl-carrier protein] + H+ + NADPH <-> (R)-3-Hydroxydecanoyl-[acyl-carrier protein] + NADP+ in the cytosol. 3-oxoacyl-[acyl-carrier-protein] reductase (n-C10:0) (EC 1.1.1.100), encoded by ERR1022482.contigs.RAST.CDS.3563 or ERR1022482.contigs.RAST.CDS.132 or ERR1022482.contigs.RAST.CDS.669 or ERR1022482.contigs.RAST.CDS.745.
- 10-methyl-undecanoyl-ACP + H+ + Malonyl-[acyl-carrier protein] -> 12-methyl-3-oxo-tridecanoyl-ACP + acyl carrier protein + CO2 in the cytosol. 10-methyl-undecanoyl-ACPmalonyl-[acyl-carrier-protein] C-acyltransferase (decarboxylating) (EC 2.3.1.41), encoded by ERR1022482.contigs.RAST.CDS.746 and ERR1022482.contigs.RAST.CDS.750.
- 12-methyl-3-oxo-tridecanoyl-ACP + H+ + NADPH <-> 12-methyl-3-hydroxy-tridecanoyl-ACP + NADP+ in the cytosol. 12-methyl-3-oxo-tridecanoyl-ACPNADP+ oxidoreductase (EC 1.1.1.100), encoded by ERR1022482.contigs.RAST.CDS.745 or ERR1022482.contigs.RAST.CDS.132 or ERR1022482.contigs.RAST.CDS.669 or ERR1022482.contigs.RAST.CDS.3563.
- 10-methyl-dodecanoyl-ACP + H+ + Malonyl-[acyl-carrier protein] -> 12-methyl-3-oxo-tetra-decanoyl-ACP + acyl carrier protein + CO2 in the cytosol. 10-methyl-dodecanoyl-ACPmalonyl-[acyl-carrier-protein] C-acyltransferase (decarboxylating) (EC 2.3.1.41), encoded by ERR1022482.contigs.RAST.CDS.746 and ERR1022482.contigs.RAST.CDS.750.
- 12-methyl-3-oxo-tetra-decanoyl-ACP + H+ + NADPH <-> 12-methyl-3-hydroxy-tetra-decanoyl-ACP + NADP+ in the cytosol. 12-methyl-3-oxo-tetra-decanoyl-ACPNADP+ oxidoreductase (EC 1.1.1.100), encoded by ERR1022482.contigs.RAST.CDS.745 or ERR1022482.contigs.RAST.CDS.3563 or ERR1022482.contigs.RAST.CDS.669 or ERR1022482.contigs.RAST.CDS.132.
- 12-methyl-3-hydroxy-tetra-decanoyl-ACP -> 12-methyl-trans-tetra-dec-2-enoyl-ACP + H2O in the cytosol. 12-methyl-3-hydroxy-tetra-decanoyl-ACP hydro-lyase (EC 4.2.1.59), no gene assigned.
- 12-methyl-trans-tetra-dec-2-enoyl-ACP + H+ + NADH -> 12-methyl-tetra-decanoyl-ACP + NAD+ in the cytosol. 12-methyl-trans-tetra-dec-2-enoyl-ACPNAD+ oxidoreductase (A-specific) (EC 1.3.1.9), no gene assigned.
- 12-methyl-tetra-decanoyl-ACP + H+ + Malonyl-[acyl-carrier protein] -> 14-methyl-3-oxo-hexa-decanoyl-ACP + acyl carrier protein + CO2 in the cytosol. 12-methyl-tetra-decanoyl-ACPmalonyl-[acyl-carrier-protein] C-acyltransferase (decarboxylating) (EC 2.3.1.41), encoded by ERR1022482.contigs.RAST.CDS.750 and ERR1022482.contigs.RAST.CDS.746.
- 14-methyl-3-oxo-hexa-decanoyl-ACP + H+ + NADPH <-> 14-methyl-3-hydroxy-hexa-decanoyl-ACP + NADP+ in the cytosol. 14-methyl-3-oxo-hexa-decanoyl-ACPNADP+ oxidoreductase (EC 1.1.1.100), encoded by ERR1022482.contigs.RAST.CDS.745 or ERR1022482.contigs.RAST.CDS.669 or ERR1022482.contigs.RAST.CDS.132 or ERR1022482.contigs.RAST.CDS.3563.
- 14-methyl-3-hydroxy-hexa-decanoyl-ACP -> 14-methyl-trans-hexa-dec-2-enoyl-ACP + H2O in the cytosol. 14-methyl-3-hydroxy-hexa-decanoyl-ACP hydro-lyase (EC 4.2.1.59), no gene assigned.
- 14-methyl-trans-hexa-dec-2-enoyl-ACP + H+ + NADH -> 14-methyl-hexa-decanoyl-ACP + NAD+ in the cytosol. 14-methyl-trans-hexa-dec-2-enoyl-ACPNAD+ oxidoreductase (A-specific) (EC 1.3.1.9), no gene assigned.
- 11-methyl-dodecanoyl-ACP + H+ + Malonyl-[acyl-carrier protein] -> 13-methyl-3-oxo-tetra-decanoyl-ACP + acyl carrier protein + CO2 in the cytosol. 11-methyl-dodecanoyl-ACPmalonyl-[acyl-carrier-protein] C-acyltransferase (decarboxylating) (EC 2.3.1.41), encoded by ERR1022482.contigs.RAST.CDS.746 and ERR1022482.contigs.RAST.CDS.750.
- 13-methyl-3-oxo-tetra-decanoyl-ACP + H+ + NADPH <-> 13-methyl-3-hydroxy-tetra-decanoyl-ACP + NADP+ in the cytosol. 13-methyl-3-oxo-tetra-decanoyl-ACPNADP+ oxidoreductase (EC 1.1.1.100), encoded by ERR1022482.contigs.RAST.CDS.745 or ERR1022482.contigs.RAST.CDS.3563 or ERR1022482.contigs.RAST.CDS.132 or ERR1022482.contigs.RAST.CDS.669.
- 13-methyl-3-hydroxy-tetra-decanoyl-ACP -> 13-methyl-trans-tetra-dec-2-enoyl-ACP + H2O in the cytosol. 13-methyl-3-hydroxy-tetra-decanoyl-ACP hydro-lyase (EC 4.2.1.59), no gene assigned.
- 13-methyl-trans-tetra-dec-2-enoyl-ACP + H+ + NADH -> 13-methyl-tetra-decanoyl-ACP + NAD+ in the cytosol. 13-methyl-trans-tetra-dec-2-enoyl-ACPNAD+ oxidoreductase (A-specific) (EC 1.3.1.9), no gene assigned.
- 13-methyl-tetra-decanoyl-ACP + H+ + Malonyl-[acyl-carrier protein] -> 15-methyl-3-oxo-hexa-decanoyl-ACP + acyl carrier protein + CO2 in the cytosol. 13-methyl-tetra-decanoyl-ACPmalonyl-[acyl-carrier-protein] C-acyltransferase (decarboxylating) (EC 2.3.1.41), encoded by ERR1022482.contigs.RAST.CDS.750 and ERR1022482.contigs.RAST.CDS.746.
- 15-methyl-3-oxo-hexa-decanoyl-ACP + H+ + NADPH <-> 15-methyl-3-hydroxy-hexa-decanoyl-ACP + NADP+ in the cytosol. 15-methyl-3-oxo-hexa-decanoyl-ACPNADP+ oxidoreductase (EC 1.1.1.100), encoded by ERR1022482.contigs.RAST.CDS.3563 or ERR1022482.contigs.RAST.CDS.132 or ERR1022482.contigs.RAST.CDS.669 or ERR1022482.contigs.RAST.CDS.745.
- 15-methyl-3-hydroxy-hexa-decanoyl-ACP -> 15-methyl-trans-hexa-dec-2-enoyl-ACP + H2O in the cytosol. 15-methyl-3-hydroxy-hexa-decanoyl-ACP hydro-lyase (EC 4.2.1.59), no gene assigned.
- 15-methyl-trans-hexa-dec-2-enoyl-ACP + H+ + NADH -> 15-methyl-hexa-decanoyl-ACP + NAD+ in the cytosol. 15-methyl-trans-hexa-dec-2-enoyl-ACPNAD+ oxidoreductase (A-specific) (EC 1.3.1.9), no gene assigned.
- 12-methyl-tridecanoyl-ACP + H+ + Malonyl-[acyl-carrier protein] -> 14-methyl-3-oxo-pentadecanoyl-ACP + acyl carrier protein + CO2 in the cytosol. 12-methyl-tridecanoyl-ACPmalonyl-[acyl-carrier-protein] C-acyltransferase (decarboxylating) (EC 2.3.1.41), encoded by ERR1022482.contigs.RAST.CDS.750 and ERR1022482.contigs.RAST.CDS.746.
- 14-methyl-3-oxo-pentadecanoyl-ACP + H+ + NADPH <-> 14-methyl-3-hydroxy-pentadecanoyl-ACP + NADP+ in the cytosol. 14-methyl-3-oxo-pentadecanoyl-ACPNADP+ oxidoreductase (EC 1.1.1.100), encoded by ERR1022482.contigs.RAST.CDS.745 or ERR1022482.contigs.RAST.CDS.669 or ERR1022482.contigs.RAST.CDS.132 or ERR1022482.contigs.RAST.CDS.3563.
- 2-methylpropionyl-ACP,isobutyryl-ACP + H+ + Malonyl-[acyl-carrier protein] -> 4-methyl-3-oxo-pentanoyl-ACP + acyl carrier protein + CO2 in the cytosol. 2-methylpropionyl-ACPmalonyl-[acyl-carrier-protein] C-acyltransferase (decarboxylating) (EC 2.3.1.41), encoded by ERR1022482.contigs.RAST.CDS.750 and ERR1022482.contigs.RAST.CDS.746.
- 4-methyl-3-oxo-pentanoyl-ACP + H+ + NADPH <-> 4-methyl-3-hydroxy-pentanoyl-ACP + NADP+ in the cytosol. 4-methyl-3-oxo-pentanoyl-ACPNADP+ oxidoreductase (EC 1.1.1.100), encoded by ERR1022482.contigs.RAST.CDS.669 or ERR1022482.contigs.RAST.CDS.132 or ERR1022482.contigs.RAST.CDS.3563 or ERR1022482.contigs.RAST.CDS.745.
- 3-methylbutanoyl-ACP,isovaleryl-ACP + H+ + Malonyl-[acyl-carrier protein] -> 5-methyl-3-oxo-hexanoyl-ACP + acyl carrier protein + CO2 in the cytosol. 3-methylbutanoyl-ACPmalonyl-[acyl-carrier-protein] C-acyltransferase (decarboxylating) (EC 2.3.1.41), encoded by ERR1022482.contigs.RAST.CDS.746 and ERR1022482.contigs.RAST.CDS.750.
- 5-methyl-3-oxo-hexanoyl-ACP + H+ + NADPH <-> 5-methyl-3-hydroxy-hexanoyl-ACP + NADP+ in the cytosol. 5-methyl-3-oxo-hexanoyl-ACPNADP+ oxidoreductase (EC 1.1.1.100), encoded by ERR1022482.contigs.RAST.CDS.132 or ERR1022482.contigs.RAST.CDS.669 or ERR1022482.contigs.RAST.CDS.3563 or ERR1022482.contigs.RAST.CDS.745.
- 5-methyl-3-hydroxy-hexanoyl-ACP -> 5-methyl-trans-hex-2-enoyl-ACP + H2O in the cytosol. 5-methyl-3-hydroxy-hexanoyl-ACP hydro-lyase (EC 4.2.1.59), no gene assigned.
- 5-methyl-trans-hex-2-enoyl-ACP + H+ + NADH -> 5-methyl-hexanoyl-ACP + NAD+ in the cytosol. 5-methyl-trans-hex-2-enoyl-ACPNAD+ oxidoreductase (A-specific) (EC 1.3.1.9), no gene assigned.
- 5-methyl-hexanoyl-ACP + H+ + Malonyl-[acyl-carrier protein] -> 7-methyl-3-oxo-octanoyl-ACP + acyl carrier protein + CO2 in the cytosol. 5-methyl-hexanoyl-ACPmalonyl-[acyl-carrier-protein] C-acyltransferase (decarboxylating) (EC 2.3.1.41), encoded by ERR1022482.contigs.RAST.CDS.750 and ERR1022482.contigs.RAST.CDS.746.
- 7-methyl-3-oxo-octanoyl-ACP + H+ + NADPH <-> 7-methyl-3-hydroxy-octanoyl-ACP + NADP+ in the cytosol. 7-methyl-3-oxo-octanoyl-ACPNADP+ oxidoreductase (EC 1.1.1.100), encoded by ERR1022482.contigs.RAST.CDS.132 or ERR1022482.contigs.RAST.CDS.669 or ERR1022482.contigs.RAST.CDS.3563 or ERR1022482.contigs.RAST.CDS.745.
- 7-methyl-3-hydroxy-octanoyl-ACP -> 7-methyl-trans-oct-2-enoyl-ACP + H2O in the cytosol. 7-methyl-3-hydroxy-octanoyl-ACP hydro-lyase (EC 4.2.1.59), no gene assigned.
- 7-methyl-trans-oct-2-enoyl-ACP + H+ + NADH -> 7-methyl-octanoyl-ACP + NAD+ in the cytosol. 7-methyl-trans-oct-2-enoyl-ACPNAD+ oxidoreductase (A-specific) (EC 1.3.1.9), no gene assigned.
- 7-methyl-octanoyl-ACP + H+ + Malonyl-[acyl-carrier protein] -> 9-methyl-3-oxo-decanoyl-ACP + acyl carrier protein + CO2 in the cytosol. 7-methyl-octanoyl-ACPmalonyl-[acyl-carrier-protein] C-acyltransferase (decarboxylating) (EC 2.3.1.41), encoded by ERR1022482.contigs.RAST.CDS.746 and ERR1022482.contigs.RAST.CDS.750.
- 9-methyl-3-oxo-decanoyl-ACP + H+ + NADPH <-> 9-methyl-3-hydroxy-decanoyl-ACP + NADP+ in the cytosol. 9-methyl-3-oxo-decanoyl-ACPNADP+ oxidoreductase (EC 1.1.1.100), encoded by ERR1022482.contigs.RAST.CDS.745 or ERR1022482.contigs.RAST.CDS.3563 or ERR1022482.contigs.RAST.CDS.669 or ERR1022482.contigs.RAST.CDS.132.
- 9-methyl-3-hydroxy-decanoyl-ACP -> 9-methyl-trans-dec-2-enoyl-ACP + H2O in the cytosol. 9-methyl-3-hydroxy-decanoyl-ACP hydro-lyase (EC 4.2.1.59), no gene assigned.
- 9-methyl-trans-dec-2-enoyl-ACP + H+ + NADH -> 9-methyl-decanoyl-ACP + NAD+ in the cytosol. 9-methyl-trans-dec-2-enoyl-ACPNAD+ oxidoreductase (A-specific) (EC 1.3.1.9), no gene assigned.
- 9-methyl-decanoyl-ACP + H+ + Malonyl-[acyl-carrier protein] -> 11-methyl-3-oxo-dodecanoyl-ACP + acyl carrier protein + CO2 in the cytosol. 9-methyl-decanoyl-ACPmalonyl-[acyl-carrier-protein] C-acyltransferase (decarboxylating) (EC 2.3.1.41), encoded by ERR1022482.contigs.RAST.CDS.746 and ERR1022482.contigs.RAST.CDS.750.
- 11-methyl-3-oxo-dodecanoyl-ACP + H+ + NADPH <-> 11-methyl-3-hydroxy-dodecanoyl-ACP + NADP+ in the cytosol. 11-methyl-3-oxo-dodecanoyl-ACPNADP+ oxidoreductase (EC 1.1.1.100), encoded by ERR1022482.contigs.RAST.CDS.132 or ERR1022482.contigs.RAST.CDS.669 or ERR1022482.contigs.RAST.CDS.3563 or ERR1022482.contigs.RAST.CDS.745.
- 11-methyl-3-hydroxy-dodecanoyl-ACP -> 11-methyl-trans-dodec-2-enoyl-ACP + H2O in the cytosol. 11-methyl-3-hydroxy-dodecanoyl-ACP hydro-lyase (EC 4.2.1.59), no gene assigned.
- 11-methyl-trans-dodec-2-enoyl-ACP + H+ + NADH -> 11-methyl-dodecanoyl-ACP + NAD+ in the cytosol. 11-methyl-trans-dodec-2-enoyl-ACPNAD+ oxidoreductase (A-specific) (EC 1.3.1.9), no gene assigned.
- 2-methylbutanoyl-ACP,2-methylbutyryl-ACP + H+ + Malonyl-[acyl-carrier protein] -> 4-methyl-3-oxo-hexanoyl-ACP + acyl carrier protein + CO2 in the cytosol. 4-methyl-3-oxo-hexanoyl-ACPmalonyl-[acyl-carrier-protein] C-acyltransferase (decarboxylating) (EC 2.3.1.41), encoded by ERR1022482.contigs.RAST.CDS.750 and ERR1022482.contigs.RAST.CDS.746.
- 4-methyl-3-oxo-hexanoyl-ACP + H+ + NADPH <-> 4-methyl-3-hydroxy-hexanoyl-ACP + NADP+ in the cytosol. 4-methyl-3-oxo-hexanoyl-ACPNADP+ oxidoreductase (EC 1.1.1.100), encoded by ERR1022482.contigs.RAST.CDS.669 or ERR1022482.contigs.RAST.CDS.132 or ERR1022482.contigs.RAST.CDS.3563 or ERR1022482.contigs.RAST.CDS.745.
- 4-methyl-3-hydroxy-hexanoyl-ACP -> 4-methyl-trans-hex-2-enoyl-ACP + H2O in the cytosol. 4-methyl-3-hydroxy-hexanoyl-ACP hydro-lyase (EC 4.2.1.59), no gene assigned.
- 4-methyl-trans-hex-2-enoyl-ACP + H+ + NADH -> 4-methyl-hexanoyl-ACP + NAD+ in the cytosol. 4-methyl-trans-hex-2-enoyl-ACPNAD+ oxidoreductase (A-specific) (EC 1.3.1.9), no gene assigned.
- 4-methyl-hexanoyl-ACP + H+ + Malonyl-[acyl-carrier protein] -> 6-methyl-3-oxo-octanoyl-ACP + acyl carrier protein + CO2 in the cytosol. 4-methyl-hexanoyl-ACPmalonyl-[acyl-carrier-protein] C-acyltransferase (decarboxylating) (EC 2.3.1.41), encoded by ERR1022482.contigs.RAST.CDS.746 and ERR1022482.contigs.RAST.CDS.750.
- 6-methyl-3-oxo-octanoyl-ACP + H+ + NADPH <-> 6-methyl-3-hydroxy-octanoyl-ACP + NADP+ in the cytosol. 6-methyl-3-oxo-octanoyl-ACPNADP+ oxidoreductase (EC 1.1.1.100), encoded by ERR1022482.contigs.RAST.CDS.745 or ERR1022482.contigs.RAST.CDS.3563 or ERR1022482.contigs.RAST.CDS.669 or ERR1022482.contigs.RAST.CDS.132.
- 6-methyl-3-hydroxy-octanoyl-ACP -> 6-methyl-trans-oct-2-enoyl-ACP + H2O in the cytosol. 6-methyl-3-hydroxy-octanoyl-ACP hydro-lyase (EC 4.2.1.59), no gene assigned.
- 6-methyl-trans-oct-2-enoyl-ACP + H+ + NADH -> 6-methyl-octanoyl-ACP + NAD+ in the cytosol. 6-methyl-trans-oct-2-enoyl-ACPNAD+ oxidoreductase (A-specific) (EC 1.3.1.9), no gene assigned.
- 6-methyl-octanoyl-ACP + H+ + Malonyl-[acyl-carrier protein] -> 8-methyl-3-oxo-decanoyl-ACP + acyl carrier protein + CO2 in the cytosol. 6-methyl-octanoyl-ACPmalonyl-[acyl-carrier-protein] C-acyltransferase (decarboxylating) (EC 2.3.1.41), encoded by ERR1022482.contigs.RAST.CDS.750 and ERR1022482.contigs.RAST.CDS.746.
- 8-methyl-3-oxo-decanoyl-ACP + H+ + NADPH <-> 8-methyl-3-hydroxy-decanoyl-ACP + NADP+ in the cytosol. 8-methyl-3-oxo-decanoyl-ACPNADP+ oxidoreductase (EC 1.1.1.100), encoded by ERR1022482.contigs.RAST.CDS.132 or ERR1022482.contigs.RAST.CDS.669 or ERR1022482.contigs.RAST.CDS.3563 or ERR1022482.contigs.RAST.CDS.745.
- 8-methyl-3-hydroxy-decanoyl-ACP -> 8-methyl-trans-dec-2-enoyl-ACP + H2O in the cytosol. 8-methyl-3-hydroxy-decanoyl-ACP hydro-lyase (EC 4.2.1.59), no gene assigned.
- 8-methyl-trans-dec-2-enoyl-ACP + H+ + NADH -> 8-methyl-decanoyl-ACP + NAD+ in the cytosol. 8-methyl-trans-dec-2-enoyl-ACPNAD+ oxidoreductase (A-specific) (EC 1.3.1.9), no gene assigned.
- 8-methyl-decanoyl-ACP + H+ + Malonyl-[acyl-carrier protein] -> 10-methyl-3-oxo-dodecanoyl-ACP + acyl carrier protein + CO2 in the cytosol. 8-methyl-decanoyl-ACPmalonyl-[acyl-carrier-protein] C-acyltransferase (decarboxylating) (EC 2.3.1.41), encoded by ERR1022482.contigs.RAST.CDS.750 and ERR1022482.contigs.RAST.CDS.746.
- 10-methyl-3-oxo-dodecanoyl-ACP + H+ + NADPH <-> 10-methyl-3-hydroxy-dodecanoyl-ACP + NADP+ in the cytosol. 10-methyl-3-oxo-dodecanoyl-ACPNADP+ oxidoreductase (EC 1.1.1.100), encoded by ERR1022482.contigs.RAST.CDS.669 or ERR1022482.contigs.RAST.CDS.132 or ERR1022482.contigs.RAST.CDS.3563 or ERR1022482.contigs.RAST.CDS.745.
- 10-methyl-3-hydroxy-dodecanoyl-ACP -> 10-methyl-trans-dodec-2-enoyl-ACP + H2O in the cytosol. 10-methyl-3-hydroxy-dodecanoyl-ACP hydro-lyase (EC 4.2.1.59), no gene assigned.
- 10-methyl-trans-dodec-2-enoyl-ACP + H+ + NADH -> 10-methyl-dodecanoyl-ACP + NAD+ in the cytosol. 10-methyl-trans-dodec-2-enoyl-ACPNAD+ oxidoreductase (A-specific) (EC 1.3.1.9), no gene assigned.
- 4-methyl-pentanoyl-ACP + H+ + Malonyl-[acyl-carrier protein] -> 6-methyl-3-oxo-heptanoyl-ACP + acyl carrier protein + CO2 in the cytosol. 4-methyl-pentanoyl-ACPmalonyl-[acyl-carrier-protein] C-acyltransferase (decarboxylating) (EC 2.3.1.41), encoded by ERR1022482.contigs.RAST.CDS.750 and ERR1022482.contigs.RAST.CDS.746.
- 6-methyl-3-oxo-heptanoyl-ACP + H+ + NADPH <-> 6-methyl-3-hydroxy-heptanoyl-ACP + NADP+ in the cytosol. 6-methyl-3-oxo-heptanoyl-ACPNADP+ oxidoreductase (EC 1.1.1.100), encoded by ERR1022482.contigs.RAST.CDS.132 or ERR1022482.contigs.RAST.CDS.669 or ERR1022482.contigs.RAST.CDS.3563 or ERR1022482.contigs.RAST.CDS.745.
- Butyryl-ACP (n-C4:0ACP) + H+ + Malonyl-[acyl-carrier protein] -> 3-Oxohexanoyl-[acyl-carrier protein] + acyl carrier protein + CO2 in the cytosol. 3-oxoacyl-[acyl-carrier-protein] synthase (n-C6:0) (EC 2.3.1.41), encoded by ERR1022482.contigs.RAST.CDS.750 and ERR1022482.contigs.RAST.CDS.746.
- 3-Oxohexanoyl-[acyl-carrier protein] + H+ + NADPH <-> (R)-3-Hydroxyhexanoyl-[acyl-carrier protein] + NADP+ in the cytosol. 3-oxoacyl-[acyl-carrier-protein] reductase (n-C6:0) (EC 1.1.1.100), encoded by ERR1022482.contigs.RAST.CDS.745 or ERR1022482.contigs.RAST.CDS.669 or ERR1022482.contigs.RAST.CDS.132 or ERR1022482.contigs.RAST.CDS.3563.
- (R)-3-Hydroxyhexanoyl-[acyl-carrier protein] -> H2O + trans-Hex-2-enoyl-[acyl-carrier protein] in the cytosol. 3-hydroxyacyl-[acyl-carrier-protein] dehydratase (n-C6:0) (EC 4.2.1.59), no gene assigned.
- H+ + NADH + trans-Hex-2-enoyl-[acyl-carrier protein] -> Hexanoyl-ACP (n-C6:0ACP) + NAD+ in the cytosol. enoyl-[acyl-carrier-protein] reductase (NADH) (n-C6:0) (EC 1.3.1.9), no gene assigned.
- H+ + Hexanoyl-ACP (n-C6:0ACP) + Malonyl-[acyl-carrier protein] -> 3-Oxooctanoyl-[acyl-carrier protein] + acyl carrier protein + CO2 in the cytosol. 3-oxoacyl-[acyl-carrier-protein] synthase (n-C8:0) (EC 2.3.1.41), encoded by ERR1022482.contigs.RAST.CDS.750 and ERR1022482.contigs.RAST.CDS.746.
- 3-Oxooctanoyl-[acyl-carrier protein] + H+ + NADPH <-> (R)-3-Hydroxyoctanoyl-[acyl-carrier protein] + NADP+ in the cytosol. 3-oxoacyl-[acyl-carrier-protein] reductase (n-C8:0) (EC 1.1.1.100), encoded by ERR1022482.contigs.RAST.CDS.3563 or ERR1022482.contigs.RAST.CDS.132 or ERR1022482.contigs.RAST.CDS.669 or ERR1022482.contigs.RAST.CDS.745.
- (R)-3-Hydroxyoctanoyl-[acyl-carrier protein] -> H2O + trans-Oct-2-enoyl-[acyl-carrier protein] in the cytosol. 3-hydroxyacyl-[acyl-carrier-protein] dehydratase (n-C8:0) (EC 4.2.1.59), no gene assigned.
- H+ + NADH + trans-Oct-2-enoyl-[acyl-carrier protein] -> NAD+ + Octanoyl-ACP (n-C8:0ACP) in the cytosol. enoyl-[acyl-carrier-protein] reductase (NADH) (n-C8:0) (EC 1.3.1.9), no gene assigned.
- 6-methyl-heptanoyl-ACP + H+ + Malonyl-[acyl-carrier protein] -> 8-methyl-3-oxo-nonanoyl-ACP + acyl carrier protein + CO2 in the cytosol. 6-methyl-heptanoyl-ACPmalonyl-[acyl-carrier-protein] C-acyltransferase (decarboxylating) (EC 2.3.1.41), encoded by ERR1022482.contigs.RAST.CDS.750 and ERR1022482.contigs.RAST.CDS.746.
- 8-methyl-3-oxo-nonanoyl-ACP + H+ + NADPH <-> 8-methyl-3-hydroxy-nonanoyl-ACP + NADP+ in the cytosol. 8-methyl-3-oxo-nonanoyl-ACPNADP+ oxidoreductase (EC 1.1.1.100), encoded by ERR1022482.contigs.RAST.CDS.669 or ERR1022482.contigs.RAST.CDS.132 or ERR1022482.contigs.RAST.CDS.3563 or ERR1022482.contigs.RAST.CDS.745.
- 8-methyl-nonanoyl-ACP + H+ + Malonyl-[acyl-carrier protein] -> 10-methyl-3-oxo-undecanoyl-ACP + acyl carrier protein + CO2 in the cytosol. 8-methyl-nonanoyl-ACPmalonyl-[acyl-carrier-protein] C-acyltransferase (decarboxylating) (EC 2.3.1.41), encoded by ERR1022482.contigs.RAST.CDS.746 and ERR1022482.contigs.RAST.CDS.750.
- 10-methyl-3-oxo-undecanoyl-ACP + H+ + NADPH <-> 10-methyl-3-hydroxy-undecanoyl-ACP + NADP+ in the cytosol. 10-methyl-3-oxo-undecanoyl-ACPNADP+ oxidoreductase (EC 1.1.1.100), encoded by ERR1022482.contigs.RAST.CDS.745 or ERR1022482.contigs.RAST.CDS.3563 or ERR1022482.contigs.RAST.CDS.132 or ERR1022482.contigs.RAST.CDS.669.
- Acetyl-ACP + H+ + Malonyl-[acyl-carrier protein] -> acyl carrier protein + Acetoacetyl-ACP + CO2 in the cytosol. beta-ketoacyl-ACP synthase (EC 2.3.1.41), encoded by ERR1022482.contigs.RAST.CDS.746 and ERR1022482.contigs.RAST.CDS.750.
- Acetoacetyl-ACP + H+ + NADPH <-> (3R)-3-Hydroxyacyl-[acyl-carrier protein] + NADP+ in the cytosol. 3-oxoacyl-[acyl-carrier-protein] reductase (n-C4:0) (EC 1.1.1.100), encoded by ERR1022482.contigs.RAST.CDS.3563 or ERR1022482.contigs.RAST.CDS.669 or ERR1022482.contigs.RAST.CDS.132 or ERR1022482.contigs.RAST.CDS.745.
- (3R)-3-Hydroxyacyl-[acyl-carrier protein] -> But-2-enoyl-[acyl-carrier protein] + H2O in the cytosol. 3-hydroxyacyl-[acyl-carrier-protein] dehydratase (n-C4:0) (EC 4.2.1.59), no gene assigned.
- But-2-enoyl-[acyl-carrier protein] + H+ + NADH -> Butyryl-ACP (n-C4:0ACP) + NAD+ in the cytosol. enoyl-[acyl-carrier-protein] reductase (NADH) (n-C4:0) (EC 1.3.1.9), no gene assigned.